One subsystem of AGORA2 Helicobacter pylori Hp H 34, a genome-scale metabolic model of Helicobacter pylori Hp H 34, version 2.01: 5 reactions and 8 genes.
Reactions are grouped by the subsystem they have in other AGORA2 strains.

reaction | equation | compartment | EC | gene rule | PMID
Arginase | L-arginine + H2O => Ornithine + Urea | cytoplasm | 3.5.3.1 | WP_000604504.1 or AYS24_RS00970 | -
Glycine Amidinotransferase, Cytosolic | L-arginine + Glycine <=> guanidinoacetic acid + Ornithine | cytoplasm | 2.1.4.1 | AYS24_RS00760 or WP_001155072.1 | -
Ornithine Decarboxylase | H+ + Ornithine => CO2 + Putrescine | cytoplasm | 4.1.1.17 | AYS24_RS02855 or WP_000483662.1 | -
Spermidine Synthase | S-Adenosylmethioninamine + Putrescine => 5-Methylthioadenosine + H+ + Spermidine | cytoplasm | 2.5.1.16 | WP_000265157.1 or AYS24_RS05960 | -
L-Glutamate 5-Semialdehyde Dehydratase (Spontaneous) | L-Glutamate 5-semialdehyde => 1-Pyrroline-5-carboxylate + H2O + H+ | cytoplasm | - | - | -

Genes: WP_000604504.1, AYS24_RS00970, AYS24_RS00760, WP_001155072.1, AYS24_RS02855, WP_000483662.1, WP_000265157.1, AYS24_RS05960

Subsystem: Urea cycle